One subsystem of HepG2 (SysBioChalmers/EnzymeConstrained_humanModels), a genome-scale metabolic model of an organism or community that the file does not name: 51 reactions and 27 genes.

1. Lactosylceramide 1, 3-N-Acetyl-Beta-D-Glucosaminyltransferase, EC 2.4.1.206
   LacCer pool + UDP-N-acetylglucosamine -> lc3Cer + UDP  (cytosol)
   Genes: B3GNT5

2. Glucosaminylgalactosylglucosylceramide Beta-Galactosyltransferase, EC 2.4.1.86
   lc3Cer + UDP-galactose -> lc4Cer + UDP  (cytosol)
   Genes: B3GALT2 or B3GALT1 or B3GALT5

3. HMR_0861, EC 2.4.99.6
   CMP-N-acetylneuraminate + lc4Cer -> 3-isoLM1 + CMP  (cytosol)
   Genes: ST3GAL4 or ST3GAL3

4. HMR_0862, EC 2.4.1.65
   3-isoLM1 + GDP-L-fucose -> fuc-3-isoLM1 + GDP  (cytosol)
   Genes: FUT5 or FUT6 or FUT3

5. HMR_0863, EC 2.4.1.65
   GDP-L-fucose + lc4Cer -> fuc-Lc4Cer + GDP  (cytosol)
   Genes: FUT5 or FUT6 or FUT3

6. Galactoside 2-Alpha-L-Fucosyltransferase, EC 2.4.1.69
   GDP-L-fucose + lc4Cer -> GDP + IV2Fuc-Lc4Cer  (cytosol)
   Genes: FUT1 or FUT2

7. HMR 0867, EC 2.4.1.40
   IV2Fuc-Lc4Cer + UDP-N-acetyl-D-galactosamine -> type I A glycolipid + UDP  (cytosol)
   Genes: ABO or ENSG00000256062

8. 3-Galactosyl-N-Acetylglucosaminide 4-Alpha-L-Fucosyltransferase, EC 2.4.1.65
   GDP-L-fucose + type I A glycolipid -> fucacgalfucgalacglcgalgluside heparan sulfate + GDP  (cytosol)
   Genes: FUT5 or FUT6 or FUT3

9. Fucosylgalactoside 3-Alpha-Galactosyltransferase, EC 2.4.1.37
   IV2Fuc-Lc4Cer + UDP-galactose -> type I B glycolipid + UDP  (cytosol)
   Genes: ABO or ENSG00000256062

10. 3-Galactosyl-N-Acetylglucosaminide 4-Alpha-L-Fucosyltransferase, EC 2.4.1.65
   G00040 + GDP <-> GDP-L-fucose + type I B glycolipid  (cytosol)
   Genes: FUT5 or FUT6 or FUT3

11. HMR_0866, EC 2.4.1.69
   G00038 + GDP-L-fucose -> GDP + type I B glycolipid  (cytosol)
   Genes: FUT1 or FUT2

12. HMR_0871, EC 2.4.1.65
   GDP-L-fucose + IV2Fuc-Lc4Cer -> GDP + IV2Fuc,III4Fuc-Lc4Cer  (cytosol)
   Genes: FUT5 or FUT6 or FUT3

13. 4-Galactosyl-N-Acetylglucosaminide 3-Alpha-L-Fucosyltransferase, EC 2.4.1.152, 2.4.1.-
   GDP-L-fucose + sialyl-3-paragloboside -> GDP + IV3NeuAc,III3Fuc-nLc4Cer  (cytosol)
   Genes: FUT9 or FUT7 or FUT4

14. HMR_0880, EC 2.4.1.69
   GDP-L-fucose + nLc5Cer(G00051) -> GDP + type II B antigen  (cytosol)
   Genes: FUT1 or FUT2

15. HMR_0882, EC 2.4.1.152, 2.4.1.-
   GDP-L-fucose + IV2Fuc-nLc4Cer -> GDP + III3,IV2Fuc-nLc4Cer  (cytosol)
   Genes: FUT9 or FUT7 or FUT4

16. HMR_0883, EC 2.4.1.69
   GDP-L-fucose + paragloboside -> GDP + IV2Fuc-nLc4Cer  (cytosol)
   Genes: FUT1 or FUT2

17. HMR_0881, EC 2.4.1.37
   IV2Fuc-nLc4Cer + UDP-galactose -> type II B antigen + UDP  (cytosol)
   Genes: ABO or ENSG00000256062

18. HMR_0884, EC 2.4.1.40
   IV2Fuc-nLc4Cer + UDP-N-acetyl-D-galactosamine -> type II A antigen + UDP  (cytosol)
   Genes: ABO or ENSG00000256062

19. HMR_0885, EC 2.4.1.-
   type II A antigen + UDP-galactose -> G00057 + UDP  (cytosol)

20. HMR_0886, EC 2.4.1.69
   G00057 + GDP-L-fucose -> GDP + type III H glycolipid  (cytosol)
   Genes: FUT1 or FUT2

21. HMR_0887, EC 2.4.1.40
   type III H glycolipid + UDP-N-acetyl-D-galactosamine -> type III A glycolipid + UDP  (cytosol)
   Genes: ABO or ENSG00000256062

22. HMR_0888, EC 2.4.1.152, 2.4.1.65, 2.4.1.-
   GDP-L-fucose + paragloboside -> GDP + III3Fuc-nLc4Cer  (cytosol)
   Genes: FUT5 or FUT6 or FUT3 or FUT9 or FUT4

23. HMR_0893, EC 2.4.1.152, 2.4.1.65, 2.4.1.-
   GDP-L-fucose + nLc8Cer -> G00084 + GDP  (cytosol)
   Genes: FUT5 or FUT6 or FUT3 or FUT9 or FUT4

24. HMR_0894, EC 2.4.1.152, 2.4.1.65, 2.4.1.-
   G00084 + GDP-L-fucose -> G00085 + GDP  (cytosol)
   Genes: FUT5 or FUT6 or FUT3 or FUT9 or FUT4

25. HMR_0895, EC 2.4.1.152, 2.4.1.65, 2.4.1.-
   G00085 + GDP-L-fucose -> G00086 + GDP  (cytosol)
   Genes: FUT5 or FUT6 or FUT3 or FUT9 or FUT4

26. HMR_0896, EC 2.4.1.152, 2.4.1.65, 2.4.1.-
   GDP-L-fucose + nLc6Cer -> GDP + V3Fuc-nLc6Cer  (cytosol)
   Genes: FUT5 or FUT6 or FUT3 or FUT9 or FUT4

27. HMR_0897, EC 2.4.1.152, 2.4.1.65, 2.4.1.-
   GDP-L-fucose + V3Fuc-nLc6Cer -> GDP + V3Fuc,III3Fuc-nLc6Cer  (cytosol)
   Genes: FUT5 or FUT6 or FUT3 or FUT9 or FUT4

28. HMR_0898, EC 2.4.1.69
   GDP-L-fucose + nLc6Cer -> GDP + VI2Fuc-nLc6  (cytosol)
   Genes: FUT1 or FUT2

29. HMR_0899, EC 2.4.1.152, 2.4.1.65, 2.4.1.-
   GDP-L-fucose + VI2Fuc-nLc6 -> G00081 + GDP  (cytosol)
   Genes: FUT5 or FUT6 or FUT3 or FUT9 or FUT4

30. HMR_0900, EC 2.4.1.152, 2.4.1.65, 2.4.1.-
   G00081 + GDP-L-fucose -> G00082 + GDP  (cytosol)
   Genes: FUT5 or FUT6 or FUT3 or FUT9 or FUT4

31. HMR_0901, EC 2.4.1.37
   UDP-galactose + VI2Fuc-nLc6 -> G00083 + UDP  (cytosol)
   Genes: ABO or ENSG00000256062

32. HMR_0902, EC 2.4.1.40
   UDP-N-acetyl-D-galactosamine + VI2Fuc-nLc6 -> G00072 + UDP  (cytosol)
   Genes: ABO or ENSG00000256062

33. HMR_0903, EC 2.4.1.-
   G00072 + UDP-galactose -> G00073 + UDP  (cytosol)

34. HMR_0904, EC 2.4.1.69
   G00073 + GDP-L-fucose -> G00074 + GDP  (cytosol)
   Genes: FUT1 or FUT2

35. HMR_0905, EC 2.4.1.40
   G00074 + UDP-N-acetyl-D-galactosamine -> type IIIAb + UDP  (cytosol)
   Genes: ABO or ENSG00000256062

36. Galactoside 2-Alpha-L-Fucosyltransferase, EC 2.4.1.69
   GDP-L-fucose + iso-nLc8Cer -> GDP + monofucosyllactoisooctaosylceramide  (cytosol)
   Genes: FUT1 or FUT2

37. Galactoside 2-Alpha-L-Fucosyltransferase, EC 2.4.1.69
   GDP-L-fucose + monofucosyllactoisooctaosylceramide -> G00079 + GDP  (cytosol)
   Genes: FUT1 or FUT2

38. 4-Galactosyl-N-Acetylglucosaminide 3-Alpha-L-Fucosyltransferase, EC 2.4.1.152, 2.4.1.65, 2.4.1.-
   GDP-L-fucose + nLc6Cer -> GDP + III3Fuc-nLc6Cer  (cytosol)
   Genes: FUT5 or FUT6 or FUT3 or FUT9 or FUT4

39. HMR_0865, EC 2.4.1.87
   lc4Cer + UDP-galactose -> G00038 + UDP  (cytosol)

40. HMR 0875, EC 2.4.1.-
   lc3Cer + UDP-galactose -> paragloboside + UDP  (cytosol)
   Genes: B4GALT1 or B4GALT2 or B4GALT4 or B4GALT3

41. Neolactotetraosylceramide Alpha-2, 3-Sialyltransferase, EC 2.4.99.10
   CMP-N-acetylneuraminate + paragloboside -> CMP + sialyl-3-paragloboside  (cytosol)
   Genes: ST3GAL6

42. Alpha-N-Acetylneuraminate Alpha-2, 8-Sialyltransferase, EC 2.4.99.8
   CMP-N-acetylneuraminate + sialyl-3-paragloboside -> 3,8-LD1 + CMP  (cytosol)
   Genes: ST8SIA1

43. HMR_0879, EC 2.4.1.87
   paragloboside + UDP-galactose -> nLc5Cer(G00051) + UDP  (cytosol)

44. N-Acetyllactosaminide Beta-1, 3-N-Acetylglucosaminyltransferase, EC 2.4.1.149, 2.4.1.-
   paragloboside + UDP-N-acetylglucosamine -> nLc5Cer + UDP  (cytosol)
   Genes: B3GNT2 or B4GAT1 or B3GNT4 or B3GNT3

45. HMR 0890, EC 2.4.1.-
   nLc5Cer + UDP-galactose -> nLc6Cer + UDP  (cytosol)
   Genes: B4GALT1 or B4GALT2 or B4GALT4 or B4GALT3

46. HMR_0891, EC 2.4.1.149, 2.4.1.-
   nLc6Cer + UDP-N-acetylglucosamine -> nLc7Cer + UDP  (cytosol)
   Genes: B3GNT2 or B4GAT1 or B3GNT4 or B3GNT3

47. HMR_0892, EC 2.4.1.-
   nLc7Cer + UDP-galactose -> nLc8Cer + UDP  (cytosol)

48. HMR 0906, EC 2.4.1.150
   nLc6Cer + UDP-N-acetylglucosamine -> G00077 + UDP  (cytosol)
   Genes: GCNT2

49. HMR 0907, EC 2.4.1.-
   G00077 + UDP-galactose -> iso-nLc8Cer + UDP  (cytosol)

50. HMR 0910, EC 2.4.99.10
   CMP-N-acetylneuraminate + nLc6Cer -> CMP + VI3NeuAc-nLc6Cer  (cytosol)
   Genes: ST3GAL6

51. UDP-Alpha-D-Galactose:Sphingosine 1-Beta-Galactosyltransferase, EC 2.4.1.23
   sphingosine + UDP-galactose <-> psychosine + UDP  (cytosol)

Subsystem: Glycosphingolipid biosynthesis-lacto and neolacto series